Peptidoglycan biosynthesis in an organism or community that the file does not name
Subsystem of allOutput (diCenzo-GC/Rhizobium_review_article), a genome-scale metabolic model of an organism or community that the file does not name. It holds 3 reactions and 3 genes.
The model file names no subsystems; reactions are grouped by the subsystem or pathway that their identifiers have in BiGG, VMH, KEGG or MetaCyc, so a group may be only a fragment of its pathway.

1. Undecaprenyl-diphosphate phosphohydrolase, EC 3.6.1.27
   H2O + Bactoprenyl diphosphate -> Phosphate + H+ + Undecaprenylphosphate  (cytosol)
   Genes: smc00408
   Note: PROTEIN_ASSOCIATION:UppP;KEGG_RID:R05627;PROTEIN_CLASS:3.6.1.27;SUPPORT_LEVEL:Experimental;REFERENCES:This study

2. Phospho-N-acetylmuramoyl-pentapeptide-transferase, EC 2.7.8.13
   Undecaprenylphosphate + UDP-N-acetylmuramoyl-L-alanyl-D-glutamyl-6-carboxy-L-lysyl-D-alanyl- D-alanine <-> UMP + Undecaprenyl-diphospho-N-acetylmuramoyl-L-alanyl-D-glutamyl-meso-2-6-diaminopimeloyl-D-alanyl-D-alanine  (cytosol)
   Genes: smc01863
   Note: PROTEIN_ASSOCIATION:MraY;KEGG_RID:R05630;PROTEIN_CLASS:2.7.8.13;SUPPORT_LEVEL:Experimental;REFERENCES:This study

3. UDP-diphospho-muramoylpentapeptide beta-N-acetylglucosaminyltransferase, EC 2.4.1.227
   UDP-N-acetylglucosamine + Undecaprenyl-diphospho-N-acetylmuramoyl-L-alanyl-D-glutamyl-meso-2-6-diaminopimeloyl-D-alanyl-D-alanine <-> UDP + Undecaprenyl-diphospho-N-acetylmuramoyl--N-acetylglucosamine-L-ala-D-glu-meso-2-6-diaminopimeloyl-D-ala-D-ala  (cytosol)
   Genes: smc01866
   Note: PROTEIN_ASSOCIATION:MurG;KEGG_RID:R05032;PROTEIN_CLASS:2.4.1.227;SUPPORT_LEVEL:Experimental;REFERENCES:This study

Genes: smc00408, smc01863, smc01866